AGORA 1.03 Clostridium difficile R20291: Folate metabolism
Organism: Clostridium difficile R20291
27 reactions and 21 genes.

reaction | equation | compartment | EC | gene rule | PMID
ADCS: 4-amino-4-deoxychorismate synthase | chorismate + L-glutamine -> 4-amino-4-deoxychorismate + L-glutamate(1-) | cytosol | 2.6.1.85 | 645463.20.peg.1381 or 645463.20.peg.1380 or 645463.20.peg.1102 | -
ADCL: 4-aminobenzoate synthase | 4-amino-4-deoxychorismate -> 4-Aminobenzoate + proton + pyruvate | cytosol | 4.1.3.38 | 645463.20.peg.1382 | -
DHPS: dihydropteroate synthase | 2-Amino-4-hydroxy-6-hydroxymethyl-7,8-dihydropteridine + 4-Aminobenzoate -> Dihydropteroate + Water | cytosol | - | 645463.20.peg.1385 | -
DHFS: dihydrofolate synthase | ATP + Dihydropteroate + L-glutamate(1-) -> ADP + 7,8-Dihydrofolate + proton + hydrogenphosphate | cytosol | 6.3.2.12, 6.3.2.17 | 645463.20.peg.3352 and 645463.20.peg.3352 | -
DHFOR2: dihydrofolate reductase | 7,8-Dihydrofolate + Nicotinamide adenine dinucleotide phosphate <-> Folate + Nicotinamide adenine dinucleotide phosphate - reduced | cytosol | - | 645463.20.peg.2905 or 645463.20.peg.2904 or 645463.20.peg.60 | -
DHFR: Dihydrofolate Reductase | 7,8-Dihydrofolate + proton + Nicotinamide adenine dinucleotide phosphate - reduced <-> Nicotinamide adenine dinucleotide phosphate + 5,6,7,8-Tetrahydrofolate | cytosol | 1.5.1.3 | 645463.20.peg.2905 or 645463.20.peg.2904 or 645463.20.peg.60 | -
FPGS: Folylpolyglutamate Synthetase | ATP + 4 L-glutamate(1-) + 5,6,7,8-Tetrahydrofolate -> pentaglutamyl folate (THF) + ADP + 3 Water + proton + hydrogenphosphate | cytosol | - | 645463.20.peg.3304 | -
FPGS_tm: TetrahydrofolateL-glutamate gamma-ligase (ADP-forming) | ATP + L-glutamate(1-) + 5,6,7,8-Tetrahydrofolate -> ADP + proton + hydrogenphosphate + Tetrahydrofolyl-[Glu](2) | cytosol | 6.3.2.17 | 645463.20.peg.3352 and 645463.20.peg.3352 | -
FTHFL: Formate-Tetrahydrofolate Ligase | ATP + Formate + 5,6,7,8-Tetrahydrofolate -> 10-Formyltetrahydrofolate + ADP + hydrogenphosphate | cytosol | - | 645463.20.peg.710 | -
FPGS7: Folylpolyglutamate Synthetase (10Fthf) | 10-Formyltetrahydrofolate + ATP + 4 L-glutamate(1-) -> 10-formyltetrahydrofolate-[Glu](5) + ADP + 3 Water + proton + hydrogenphosphate | cytosol | - | 645463.20.peg.3352 and 645463.20.peg.3352 | -
MTHFC: Methenyltetrahydrofolate Cyclohydrolase | Water + 5,10-Methenyltetrahydrofolate <-> 10-Formyltetrahydrofolate + proton | cytosol | 1.5.1.15, 3.5.4.9 | (645463.20.peg.712 and 645463.20.peg.712) or 645463.20.peg.710 | -
DHPS2: dihydropteroate synthase | 4-Aminobenzoate + 6-hydroxymethyl-dihydropterin pyrophosphate -> Dihydropteroate + Diphosphate | cytosol | 2.5.1.15 | 645463.20.peg.1377 | -
FOLD3: dihydropteroate synthase | 2-Amino-4-hydroxy-6-hydroxymethyl-7,8-dihydropteridine diphosphate + 4-Aminobenzoate -> Dihydropteroate + Diphosphate | cytosol | 2.5.1.15 | 645463.20.peg.1385 | -
AKP1: alkaline phosphatase (Dihydroneopterin) | 7,8-dihydroneopterin 3-triphosphate(4-) + 3 Water -> Dihydroneopterin + 2 proton + 3 hydrogenphosphate | cytosol | 3.1.3.1 | - | -
DHNPA: dihydroneopterin aldolase | Dihydroneopterin -> 2-Amino-4-hydroxy-6-hydroxymethyl-7,8-dihydropteridine + glycolaldehyde | cytosol | - | 645463.20.peg.1386 | -
HPPK: 2-amino-4-hydroxy-6-hydroxymethyldihydropteridine diphosphokinase | 2-Amino-4-hydroxy-6-hydroxymethyl-7,8-dihydropteridine + ATP -> 2-Amino-4-hydroxy-6-hydroxymethyl-7,8-dihydropteridine diphosphate + AMP + proton | cytosol | - | 645463.20.peg.1387 | -
DHNPA2: dihydroneopterin aldolase | Dihydroneopterin -> 6-hydroxymethyl dihydropterin + glycolaldehyde | cytosol | - | 645463.20.peg.1378 | -
HPPK2: 6-hydroxymethyl-dihydropterin pyrophosphokinase | 6-hydroxymethyl dihydropterin + ATP -> 6-hydroxymethyl-dihydropterin pyrophosphate + AMP + proton | cytosol | 2.7.6.3 | 645463.20.peg.1379 | -
FORTHFC: Formiminotetrahydrofolate Cyclodeaminase (Ec 4.3.1.4) | 5-Formiminotetrahydrofolate + 2 proton <-> 5,10-Methenyltetrahydrofolate + Ammonium | cytosol | - | 645463.20.peg.711 | -
MTHFD: Methylenetetrahydrofolate Dehydrogenase (NADP) | 5,10-Methylenetetrahydrofolate + Nicotinamide adenine dinucleotide phosphate <-> 5,10-Methenyltetrahydrofolate + Nicotinamide adenine dinucleotide phosphate - reduced | cytosol | 1.5.1.5 | 645463.20.peg.712 and 645463.20.peg.712 | -
FTHFCL: 5-Formethyltetrahydrofolate Cyclo-Ligase | 5-formyltetrahydrofolate(2-) + ATP -> ADP + 5,10-Methenyltetrahydrofolate + hydrogenphosphate | cytosol | 6.3.3.2 | 645463.20.peg.3546 | -
METFR: methylenetetrahydrofolate reductase NADPH2 | 5-Methyltetrahydrofolate + Nicotinamide adenine dinucleotide phosphate <-> 2 proton + 5,10-Methylenetetrahydrofolate + Nicotinamide adenine dinucleotide phosphate - reduced | cytosol | - | 645463.20.peg.714 | -
r0792: 5-Methyltetrahydrofolate:NAD+ Oxidoreductase / Ec:1.5.1.20 | 5-Methyltetrahydrofolate + Nicotinamide adenine dinucleotide <-> 2 proton + 5,10-Methylenetetrahydrofolate + Nicotinamide adenine dinucleotide - reduced | cytosol | - | 645463.20.peg.714 | -
r0120: GTP 7, 8-8, 9-Dihydrolase | GTP + Water -> Formamidopyrimidine nucleoside triphosphate | cytosol | 3.5.4.16 | 645463.20.peg.1384 | -
r0775: Formamidopyrimidine Nucleoside Triphosphate 7, 8-8, 9-Dihydrolase | Formamidopyrimidine nucleoside triphosphate + Water -> 2,5-Diaminopyrimidine nucleoside triphosphate + Formate + proton | cytosol | 3.5.4.16 | 645463.20.peg.1384 | -
r0777: GTP 7, 8-8, 9-Dihydrolase | 2,5-Diaminopyrimidine nucleoside triphosphate -> 2,5-Diamino-6-(5-triphosphoryl-3,4-trihydroxy-2-oxopentyl)- amino-4-oxopyrimidine | cytosol | 3.5.4.16 | 645463.20.peg.1384 | -
r0708: 2-Amino-4-Hydroxy-6- (Erythro-1, 2, 3-Trihydroxypropyl) Dihydropteridine Triphosphate 7, 8-8, 9-Dihydrolase | 7,8-dihydroneopterin 3-triphosphate(4-) + Water -> 2,5-Diamino-6-(5-triphosphoryl-3,4-trihydroxy-2-oxopentyl)- amino-4-oxopyrimidine | cytosol | 3.5.4.16 | 645463.20.peg.1384 | -